A KEGG organism pathway
Organism: Streptococcus pyogenes MGAS15252 (serotype M59) (Prokaryotes > Bacteria > Bacilli > Streptococcus)
Genes are placed on KEGG's reference pathway by orthology. The organism may not use every step.

## Reactions
* Hydrogen sulfide => L-Cysteine. O-Acetyl-L-serine + Hydrogen sulfide <=> L-Cysteine + Acetate (R00897, EC 2.5.1.47). Catalysed by cysteine synthase: cysM (MGAS15252_1225).

Name of this pathway: Sulfur cycle - Streptococcus pyogenes MGAS15252 (serotype M59)
KEGG pathway stg01320
Class: Pathway map

## Modules complete in this genome
* Cysteine biosynthesis, serine => cysteine (M00021)
